Phenylalanine metabolism in Bacillus subtilis subsp. subtilis str. BSP1
Subsystem of Path2Models BMID000000142751, a genome-scale metabolic model of Bacillus subtilis subsp. subtilis str. BSP1. It holds 8 reactions and 7 genes.
The model assigns no subsystems; reactions are grouped by the KEGG pathway of their KEGG reaction, so a group may be only a fragment of its pathway. Arrows are two-way because the pipeline did not curate directions.

- H2O + dioxygen + phenylethylamine <=> NH4(+) + hydrogen peroxide + phenylacetaldehyde in the intracellular. Phenethylamine:oxygen oxidoreductase (deaminating) (EC 1.4.3.21, 1.4.3.22, 1.4.3.4, 1.4.3.6), encoded by A7A1_2773.
- H2O + D-phenylalanine zwitterion + an oxidized electron acceptor <=> NH4(+) + keto-phenylpyruvate + AH2 in the intracellular. D-phenylalanine:acceptor oxidoreductase (deaminating) (EC 1.4.99.1), encoded by A7A1_2479.
- H2O + NAD(+) + L-phenylalanine <=> H(+) + NADH(2-) + NH4(+) + keto-phenylpyruvate in the intracellular. L-phenylalanine:NAD+ oxidoreductase (deaminating) (EC 1.4.1.20, 1.4.1.9), encoded by A7A1_2926 or A7A1_2951 or A7A1_3770.
- H(+) + NADH(2-) + 3-oxoadipyl-CoA(5-) <=> 3-hydroxyadipyl-CoA + NAD(+) in the intracellular. (S)-3-hydroxyacyl-CoA:NAD+ oxidoreductase (EC 1.1.1.157, 1.1.1.35), encoded by A7A1_3626.
- H2O + dioxygen + L-phenylalanine <=> NH4(+) + keto-phenylpyruvate + hydrogen peroxide in the intracellular. L-Phenylalanine:oxygen oxidoreductase (deaminating) (EC 1.4.3.2), encoded by A7A1_2926 or A7A1_2951 or A7A1_3770.
- 2-oxoglutarate + L-phenylalanine <=> keto-phenylpyruvate + L-glutamate in the intracellular. L-Phenylalanine:2-oxoglutarate aminotransferase (EC 2.6.1.1, 2.6.1.24, 2.6.1.42, 2.6.1.5, 2.6.1.57, 2.6.1.58, 2.6.1.60, 2.6.1.7, 2.6.1.9), encoded by A7A1_2951 or A7A1_2926 or A7A1_3770.
- 2-oxoglutarate + D-phenylalanine zwitterion <=> keto-phenylpyruvate + D-glutamate in the intracellular. D-Phenylalanine:2-oxoglutarate aminotransferase (EC 2.6.1.21), encoded by A7A1_3760.
- pyruvate + L-phenylalanine <=> keto-phenylpyruvate + L-alanine zwitterion in the intracellular. L-phenylalanine:pyruvate aminotransferase (EC 2.6.1.58), encoded by A7A1_2926 or A7A1_2951 or A7A1_3770.